A KEGG organism pathway
Organism: Zhongshania aliphaticivorans (Prokaryotes > Bacteria > other Gammaproteobacteria > Zhongshania)
Projected from a reference pathway through KEGG orthologs, so not all of it need apply to this organism.
Only part of this genome's gene assignments is listed here. (part 8 of 8)

Further reactions
* sn-Glycerol 3-phosphate <=> Glycerone phosphate. sn-Glycerol 3-phosphate + FAD <=> Glycerone phosphate + FADH2 (R00848, EC 1.1.5.3). Catalysed by glycerol-3-phosphate dehydrogenase: AZF00_14155.
* 1-Organyl-2-lyso-sn-glycero-3-phosphocholine <=> 1-Radyl-2-acyl-sn-glycero-3-phosphocholine. 1-Radyl-2-acyl-sn-glycero-3-phosphocholine + H2O <=> 1-Organyl-2-lyso-sn-glycero-3-phosphocholine + Carboxylate (R07387, EC 3.1.1.4). Catalysed by phospholipase A1/A2: AZF00_14355; TAG lipase / steryl ester hydrolase / phospholipase A2 / LPA acyltransferase: AZF00_04060, AZF00_06960.
* 1,2-Diacyl-sn-glycerol <=> Phosphatidate. ATP + 1,2-Diacyl-sn-glycerol <=> ADP + Phosphatidate (R02240, EC 2.7.1.107). Catalysed by diacylglycerol kinase (ATP): AZF00_02355, AZF00_08825, AZF00_13310.
* 3-(Methylthio)propanoate <=> 1,2-Dihydroxy-5-(methylthio)pent-1-en-3-one. 1,2-Dihydroxy-5-(methylthio)pent-1-en-3-one + Oxygen <=> 3-(Methylthio)propanoate + Formate + CO (R07363, EC 1.13.11.53). Catalysed by 1,2-dihydroxy-3-keto-5-methylthiopentene dioxygenase: AZF00_04800.
* Ethanolamine <=> Acetaldehyde. Ethanolamine <=> Acetaldehyde + Ammonia (R00749, EC 4.3.1.7). Catalysed by ethanolamine ammonia-lyase large subunit: AZF00_00305; ethanolamine ammonia-lyase small subunit: AZF00_00310.
* CDP-diacylglycerol <=> Phosphatidylglycerophosphate. CDP-diacylglycerol + sn-Glycerol 3-phosphate <=> CMP + Phosphatidylglycerophosphate (R01801, EC 2.7.8.5). Catalysed by CDP-diacylglycerol---glycerol-3-phosphate 3-phosphatidyltransferase: AZF00_07990.
* Phosphatidylglycerophosphate <=> Phosphatidylglycerol. Phosphatidylglycerophosphate + H2O <=> Phosphatidylglycerol + Orthophosphate (R02029, EC 3.1.3.27). Catalysed by phosphatidylglycerophosphatase A: AZF00_16840.
* Cardiolipin <=> Phosphatidylglycerol. 2 Phosphatidylglycerol <=> Cardiolipin + Glycerol (R07390, EC 2.7.8.-). Catalysed by cardiolipin synthase A/B: AZF00_13280.
* D-Glucose 6-phosphate <=> D-Fructose 6-phosphate (R00771, EC 5.3.1.9). Catalysed by glucose-6-phosphate isomerase: AZF00_02320, AZF00_13055.
* Glutathione <=> Cys-Gly. Glutathione + H2O <=> Cys-Gly + L-Glutamate (R00494, EC 3.4.19.13). Catalysed by gamma-glutamyltranspeptidase / glutathione hydrolase: AZF00_01025.
* Cys-Gly <=> Glycine + L-Cysteine. Cys-Gly + H2O <=> L-Cysteine + Glycine (R00899, EC 3.4.11.1, 3.4.11.2). Catalysed by leucyl aminopeptidase: AZF00_11175; aminopeptidase N: pepN (AZF00_06910).
* Glutathione <=> (5-L-Glutamyl)-L-amino acid. Glutathione + L-Amino acid <=> Cys-Gly + (5-L-Glutamyl)-L-amino acid (R01262, EC 2.3.2.2). Catalysed by gamma-glutamyltranspeptidase / glutathione hydrolase: AZF00_01025.
* Glutathione <=> R-S-Glutathione. RX + Glutathione <=> Halide + R-S-Glutathione (R03522, EC 2.5.1.18). Catalysed by glutathione S-transferase: AZF00_01730, AZF00_05340, AZF00_05390, AZF00_08550, AZF00_12225, AZF00_12590, AZF00_17305.
* R-S-Glutathione <=> R-S-Cysteinylglycine. R-S-Glutathione + H2O <=> R-S-Cysteinylglycine + L-Glutamate (R03916, EC 2.3.2.2). Catalysed by gamma-glutamyltranspeptidase / glutathione hydrolase: AZF00_01025.
* R-S-Cysteinylglycine <=> S-Substituted L-cysteine. R-S-Cysteinylglycine + H2O <=> S-Substituted L-cysteine + Glycine (R04951, EC 3.4.11.1, 3.4.11.2). Catalysed by leucyl aminopeptidase: AZF00_11175; aminopeptidase N: pepN.
* Glutathione disulfide <=> Glutathione. 2 Glutathione + NADP+ <=> Glutathione disulfide + NADPH + H+ (R00115, EC 1.8.1.7). Catalysed by glutathione reductase (NADPH): AZF00_08380.
* Glutathione disulfide <=> Glutathione. Hydrogen peroxide + 2 Glutathione <=> Glutathione disulfide + 2 H2O (R00274, EC 1.11.1.9). Catalysed by glutathione peroxidase: AZF00_06735.
* Glutathione disulfide <=> Glutathione. 2 Glutathione + ROOH <=> Glutathione disulfide + H2O + ROH (R12578, EC 1.11.1.27). Catalysed by glutaredoxin/glutathione-dependent peroxiredoxin: AZF00_00485.
* L-Fuculose 1-phosphate <=> Glycerone phosphate. L-Fuculose 1-phosphate <=> Glycerone phosphate + (S)-Lactaldehyde (R02262, EC 4.1.2.17). Catalysed by L-fuculose-phosphate aldolase: AZF00_11955.
* Nitroalkane <=> Nitrite. Ethylnitronate + Oxygen + Reduced FMN <=> Acetaldehyde + Nitrite + FMN + H2O (R00025, EC 1.13.12.16). Catalysed by nitronate monooxygenase: AZF00_04020, AZF00_05815, AZF00_06155.
* Peptide <=> L-Proline. Peptide + H2O <=> L-Proline + Peptide (R00135, EC 3.4.11.5). Catalysed by proline iminopeptidase: AZF00_01620, AZF00_16030.
* 4-Hydroxy-2-oxoglutarate <=> Glyoxylate. 4-Hydroxy-2-oxoglutarate <=> Pyruvate + Glyoxylate (R00470, EC 4.1.3.42). Catalysed by 2-dehydro-3-deoxyphosphogluconate aldolase / (4S)-4-hydroxy-2-oxoglutarate aldolase: AZF00_05845, AZF00_13035.
* ITP <=> IMP. ITP + H2O <=> IMP + Diphosphate (R00720, EC 3.6.1.66). Catalysed by XTP/dITP diphosphohydrolase: AZF00_17425; nucleoside triphosphate diphosphatase: AZF00_07230.
* ITP <=> IDP. ATP + IDP <=> ADP + ITP (R00722, EC 2.7.4.6). Catalysed by nucleoside-diphosphate kinase: AZF00_12360.
* Ethanol <=> Acetaldehyde. Ethanol + NAD+ <=> Acetaldehyde + NADH + H+ (R00754, EC 1.1.1.1). Catalysed by S-(hydroxymethyl)glutathione dehydrogenase / alcohol dehydrogenase: AZF00_15830.
* Mannitol <=> D-Fructose. Mannitol + NAD+ <=> D-Fructose + NADH + H+ (R00868, EC 1.1.1.67). Catalysed by mannitol 2-dehydrogenase: AZF00_13065.
* ADP-ribose <=> D-Ribose 5-phosphate. ADP-ribose + H2O <=> AMP + D-Ribose 5-phosphate (R01054, EC 3.6.1.13, 3.6.1.-). Catalysed by ADP-ribose diphosphatase: nudF (AZF00_14270).
* Butanal <=> Butanoyl-CoA. Butanal + CoA + NAD+ <=> Butanoyl-CoA + NADH + H+ (R01172, EC 1.2.1.10, 1.2.1.87). Catalysed by acetaldehyde/propanal dehydrogenase: AZF00_03865, AZF00_11425, AZF00_17815.
* O-Acetyl-L-homoserine <=> L-Homocysteine. O-Acetyl-L-homoserine + Hydrogen sulfide <=> L-Homocysteine + Acetate (R01287, EC 2.5.1.49). Catalysed by O-acetylhomoserine (thiol)-lyase: AZF00_12205.
* 2-Oxosuccinamate <=> Oxaloacetate. 2-Oxosuccinamate + H2O <=> Oxaloacetate + Ammonia (R00348, EC 3.5.1.3). Catalysed by omega-amidase: AZF00_15260.
* Acyl-[acyl-carrier protein] <=> trans-2,3-Dehydroacyl-[acyl-carrier protein]. Acyl-[acyl-carrier protein] + NADP+ <=> trans-2,3-Dehydroacyl-[acyl-carrier protein] + NADPH + H+ (R01404, EC 1.3.1.-). Catalysed by mitochondrial enoyl-[acyl-carrier protein] reductase / trans-2-enoyl-CoA reductase: AZF00_03215.
* 5-Methylcytosine <=> Thymine. 5-Methylcytosine + H2O <=> Thymine + Ammonia (R01411, EC 3.5.4.1). Catalysed by cytosine/creatinine deaminase: AZF00_16170.
* Cob(I)alamin <=> Cobamide coenzyme. ATP + Cob(I)alamin <=> Triphosphate + Cobamide coenzyme (R01492, EC 2.5.1.17). Catalysed by cob(I)alamin adenosyltransferase: AZF00_14450; cob(I)alamin adenosyltransferase: AZF00_14390.
* Deoxycytidine <=> dCMP. dCMP + H2O <=> Deoxycytidine + Orthophosphate (R01664, EC 3.1.3.5). Catalysed by 5'-nucleotidase: AZF00_02725, AZF00_08115, AZF00_09040, AZF00_09115.
* Pyridoxal <=> Pyridoxamine. Pyridoxamine + H2O + Oxygen <=> Pyridoxal + Ammonia + Hydrogen peroxide (R01710, EC 1.4.3.5). Catalysed by pyridoxamine 5'-phosphate oxidase: AZF00_00725.
* Pyridoxal <=> Pyridoxine. Pyridoxine + Oxygen <=> Pyridoxal + Hydrogen peroxide (R01711, EC 1.4.3.5). Catalysed by pyridoxamine 5'-phosphate oxidase: AZF00_00725.
* (R)-S-Lactoylglutathione <=> (R)-Lactate. (R)-S-Lactoylglutathione + H2O <=> Glutathione + (R)-Lactate (R01736, EC 3.1.2.6). Catalysed by hydroxyacylglutathione hydrolase: AZF00_08025, AZF00_08575, AZF00_09210.
* O-Acetyl-L-homoserine <=> L-Homoserine. Acetyl-CoA + L-Homoserine <=> CoA + O-Acetyl-L-homoserine (R01776, EC 2.3.1.31). Catalysed by homoserine O-acetyltransferase/O-succinyltransferase: metX.
* Glutathionylspermidine <=> Spermidine + Glutathione. ATP + Glutathione + Spermidine <=> ADP + Orthophosphate + Glutathionylspermidine (R01917, EC 6.3.1.8). Catalysed by glutathionylspermidine amidase/synthetase: AZF00_15680.
* Glutathionylspermidine <=> Spermidine + Glutathione. Glutathionylspermidine + H2O <=> Glutathione + Spermidine (R01918, EC 3.5.1.78). Catalysed by glutathionylspermidine amidase/synthetase: AZF00_15680.
* O-Acetyl-L-homoserine <=> L-Homocysteine. O-Acetyl-L-homoserine + Thiosulfate + Thioredoxin + H+ <=> L-Homocysteine + Sulfite + Thioredoxin disulfide + Acetate (R02026). Catalysed by O-acetylhomoserine (thiol)-lyase: AZF00_12205.
* Imidazole-4-acetaldehyde <=> Imidazole-4-acetate. Imidazole-4-acetaldehyde + NAD+ + H2O <=> Imidazole-4-acetate + NADH + H+ (R04065, EC 1.2.1.3). Catalysed by aldehyde dehydrogenase (NAD+): AZF00_13940, AZF00_17805.
* Arachidonate <=> Phosphatidylcholine. Phosphatidylcholine + H2O <=> 1-Acyl-sn-glycero-3-phosphocholine + Arachidonate (R01317, EC 3.1.1.4). Catalysed by phospholipase A1/A2: AZF00_14355; TAG lipase / steryl ester hydrolase / phospholipase A2 / LPA acyltransferase: AZF00_04060, AZF00_06960.
* Nicotinamide-beta-riboside <=> Nicotinamide D-ribonucleotide. Nicotinamide D-ribonucleotide + H2O <=> Nicotinamide-beta-riboside + Orthophosphate (R02323, EC 3.1.3.5). Catalysed by 5'-nucleotidase: AZF00_02725, AZF00_08115, AZF00_09040, AZF00_09115.
* Nicotinamide D-ribonucleotide <=> NAD+. NAD+ + H2O <=> AMP + Nicotinamide D-ribonucleotide (R00103, EC 3.6.1.9). Catalysed by nucleoside triphosphate diphosphatase: AZF00_07230.
* Nicotinamide D-ribonucleotide <=> NAD+. ATP + Nicotinamide D-ribonucleotide <=> Diphosphate + NAD+ (R00137, EC 2.7.7.18). Catalysed by nicotinate-nucleotide adenylyltransferase: AZF00_15060.
* Deoxyuridine <=> dUMP. dUMP + H2O <=> Deoxyuridine + Orthophosphate (R02102, EC 3.1.3.5). Catalysed by 5'-nucleotidase: AZF00_02725, AZF00_08115, AZF00_09040, AZF00_09115.
* (R)-S-Lactoylglutathione <=> Methylglyoxal. (R)-S-Lactoylglutathione <=> Glutathione + Methylglyoxal (R02530, EC 4.4.1.5). Catalysed by lactoylglutathione lyase: AZF00_10600.
* beta-D-Fructose 6-phosphate <=> alpha-D-Glucose 6-phosphate. alpha-D-Glucose 6-phosphate <=> beta-D-Fructose 6-phosphate (R02740, EC 5.3.1.9). Catalysed by glucose-6-phosphate isomerase: AZF00_02320, AZF00_13055.
* 3-Oxoacyl-[acyl-carrier protein] <=> (3R)-3-Hydroxyacyl-[acyl-carrier protein]. (3R)-3-Hydroxyacyl-[acyl-carrier protein] + NADP+ <=> 3-Oxoacyl-[acyl-carrier protein] + NADPH + H+ (R02767, EC 1.1.1.100). Catalysed by 3-oxoacyl-[acyl-carrier protein] reductase: AZF00_00640, AZF00_05330, fabG, AZF00_10805.
* (3R)-3-Hydroxyacyl-[acyl-carrier protein] <=> trans-2,3-Dehydroacyl-[acyl-carrier protein]. (3R)-3-Hydroxyacyl-[acyl-carrier protein] <=> trans-2,3-Dehydroacyl-[acyl-carrier protein] + H2O (R10208, EC 4.2.1.59). Catalysed by 3-hydroxyacyl-[acyl-carrier protein] dehydratase / trans-2-decenoyl-[acyl-carrier protein] isomerase: AZF00_02305; 3-hydroxyacyl-[acyl-carrier-protein] dehydratase: AZF00_12440.
* UDP-N-acetylmuramoyl-L-alanine <=> UDP-N-acetylmuramoyl-L-alanyl-D-glutamate. ATP + UDP-N-acetylmuramoyl-L-alanine + D-Glutamate <=> ADP + Orthophosphate + UDP-N-acetylmuramoyl-L-alanyl-D-glutamate (R02783, EC 6.3.2.9). Catalysed by UDP-N-acetylmuramoylalanine--D-glutamate ligase: murD (AZF00_14570).
* UDP-N-acetylmuramoyl-L-alanyl-gamma-D-glutamyl-L-lysine <=> UDPMurNAc(oyl-L-Ala-D-gamma-Glu-L-Lys-D-Ala-D-Ala). ATP + UDP-N-acetylmuramoyl-L-alanyl-gamma-D-glutamyl-L-lysine + D-Alanyl-D-alanine <=> ADP + Orthophosphate + UDPMurNAc(oyl-L-Ala-D-gamma-Glu-L-Lys-D-Ala-D-Ala) (R04573, EC 6.3.2.10). Catalysed by UDP-N-acetylmuramoyl-tripeptide--D-alanyl-D-alanine ligase: AZF00_14580.
* UDPMurNAc(oyl-L-Ala-D-gamma-Glu-L-Lys-D-Ala-D-Ala) <=> MurAc(oyl-L-Ala-D-gamma-Glu-L-Lys-D-Ala-D-Ala)-diphospho-undecaprenol. UDPMurNAc(oyl-L-Ala-D-gamma-Glu-L-Lys-D-Ala-D-Ala) + di-trans,poly-cis-Undecaprenyl phosphate <=> UMP + MurAc(oyl-L-Ala-D-gamma-Glu-L-Lys-D-Ala-D-Ala)-diphospho-undecaprenol (R05629, EC 2.7.8.13). Catalysed by phospho-N-acetylmuramoyl-pentapeptide-transferase: AZF00_14575.
* MurAc(oyl-L-Ala-D-gamma-Glu-L-Lys-D-Ala-D-Ala)-diphospho-undecaprenol <=> Undecaprenyl-diphospho-N-acetylmuramoyl-(N-acetylglucosamine)-L-alanyl-gamma-D-glutamyl-L-lysyl-D-alanyl-D-alanine. MurAc(oyl-L-Ala-D-gamma-Glu-L-Lys-D-Ala-D-Ala)-diphospho-undecaprenol + UDP-N-acetyl-alpha-D-glucosamine <=> Undecaprenyl-diphospho-N-acetylmuramoyl-(N-acetylglucosamine)-L-alanyl-gamma-D-glutamyl-L-lysyl-D-alanyl-D-alanine + UDP (R05662, EC 2.4.1.227). Catalysed by UDP-N-acetylglucosamine--N-acetylmuramyl-(pentapeptide) pyrophosphoryl-undecaprenol N-acetylglucosamine transferase: murG.
* XTP <=> Xanthosine 5'-phosphate. XTP + H2O <=> Xanthosine 5'-phosphate + Diphosphate (R02720, EC 3.6.1.66). Catalysed by XTP/dITP diphosphohydrolase: AZF00_17425.
* Pantetheine <=> Pantetheine 4'-phosphate. ATP + Pantetheine <=> ADP + Pantetheine 4'-phosphate (R02971, EC 2.7.1.33). Catalysed by type III pantothenate kinase: AZF00_02040.
* UDP-N-acetylmuramoyl-L-alanine <=> UDP-N-acetylmuramate. ATP + UDP-N-acetylmuramate + L-Alanine <=> ADP + Orthophosphate + UDP-N-acetylmuramoyl-L-alanine (R03193, EC 6.3.2.8). Catalysed by UDP-N-acetylmuramate--alanine ligase: murC (AZF00_14555).
* 4-Trimethylammoniobutanal <=> 4-Trimethylammoniobutanoate. 4-Trimethylammoniobutanal + NAD+ + H2O <=> 4-Trimethylammoniobutanoate + NADH + H+ (R03283, EC 1.2.1.3). Catalysed by aldehyde dehydrogenase (NAD+): AZF00_13940, AZF00_17805.
* 2-Carboxy-2,5-dihydro-5-oxofuran-2-acetate <=> 2-Oxo-2,3-dihydrofuran-5-acetate. 2-Carboxy-2,5-dihydro-5-oxofuran-2-acetate <=> 2-Oxo-2,3-dihydrofuran-5-acetate + CO2 (R03470, EC 4.1.1.44). Catalysed by 4-carboxymuconolactone decarboxylase: AZF00_02480.
* Cyanate <=> Carbamate. Cyanate + H+ + HCO3- <=> CO2 + Carbamate (R03546, EC 4.2.1.104). Catalysed by cyanate lyase: AZF00_15265.
* Carbamate <=> Carbamoyl phosphate. ATP + Carbamate <=> ADP + Carbamoyl phosphate (R01395, EC 6.3.5.5). Catalysed by carbamoyl-phosphate synthase large subunit: carB; carbamoyl-phosphate synthase small subunit: AZF00_03415.
* Hydrogen selenide <=> Selenophosphoric acid. ATP + Hydrogen selenide + H2O <=> AMP + Selenophosphoric acid + Orthophosphate (R03595, EC 2.7.9.3). Catalysed by selenide, water dikinase: AZF00_15345.
* Linoleate <=> Phosphatidylcholine. Phosphatidylcholine + H2O <=> 1-Acyl-sn-glycero-3-phosphocholine + Linoleate (R07064, EC 3.1.1.4). Catalysed by phospholipase A1/A2: AZF00_14355; TAG lipase / steryl ester hydrolase / phospholipase A2 / LPA acyltransferase: AZF00_04060, AZF00_06960.
* Glutaminyl-tRNA <=> L-Glutamine. ATP + L-Glutamine + tRNA(Gln) <=> AMP + Diphosphate + Glutaminyl-tRNA (R03652, EC 6.1.1.18). Catalysed by glutaminyl-tRNA synthetase: AZF00_10115.
* Phylloquinone <=> Phylloquinol. Phylloquinone + NADH + H+ <=> Phylloquinol + NAD+ (R03816, EC 1.6.5.2). Catalysed by NAD(P)H dehydrogenase (quinone): AZF00_13330.
* Glutaminyl-tRNA <=> L-Glutamyl-tRNA(Gln). Glutaminyl-tRNA + L-Glutamate + Orthophosphate + ADP <=> L-Glutamyl-tRNA(Gln) + L-Glutamine + ATP + H2O (R03905, EC 6.3.5.7). Catalysed by aspartyl-tRNA(Asn)/glutamyl-tRNA(Gln) amidotransferase subunit A: AZF00_14820; aspartyl-tRNA(Asn)/glutamyl-tRNA(Gln) amidotransferase subunit B: gatB (AZF00_14825); aspartyl-tRNA(Asn)/glutamyl-tRNA(Gln) amidotransferase subunit C: AZF00_14815; glutamyl-tRNA(Gln) amidotransferase subunit D: AZF00_10415.
* 3-Hydroxyisovaleryl-CoA <=> 3-Methylcrotonyl-CoA. 3-Hydroxyisovaleryl-CoA <=> 3-Methylcrotonyl-CoA + H2O (R04137, EC 4.2.1.17). Catalysed by 3-hydroxyacyl-CoA dehydrogenase / enoyl-CoA hydratase / 3-hydroxybutyryl-CoA epimerase: AZF00_01720, AZF00_02640, AZF00_04035, AZF00_11125, AZF00_11300; 3-hydroxyacyl-CoA dehydrogenase / enoyl-CoA hydratase / 3-hydroxybutyryl-CoA epimerase / enoyl-CoA isomerase: fadB.
* (2S,3S)-3-Hydroxy-2-methylbutanoyl-CoA <=> 2-Methylacetoacetyl-CoA. (2S,3S)-3-Hydroxy-2-methylbutanoyl-CoA + NAD+ <=> 2-Methylacetoacetyl-CoA + NADH + H+ (R04203, EC 1.1.1.35). Catalysed by 3-hydroxyacyl-CoA dehydrogenase / enoyl-CoA hydratase / 3-hydroxybutyryl-CoA epimerase: AZF00_01720, AZF00_02640, AZF00_04035, AZF00_11125, AZF00_11300; 3-hydroxyacyl-CoA dehydrogenase / enoyl-CoA hydratase / 3-hydroxybutyryl-CoA epimerase / enoyl-CoA isomerase: fadB.
* (2S,3S)-3-Hydroxy-2-methylbutanoyl-CoA <=> 2-Methylbut-2-enoyl-CoA. (2S,3S)-3-Hydroxy-2-methylbutanoyl-CoA <=> 2-Methylbut-2-enoyl-CoA + H2O (R04204, EC 4.2.1.17). Catalysed by 3-hydroxyacyl-CoA dehydrogenase / enoyl-CoA hydratase / 3-hydroxybutyryl-CoA epimerase: AZF00_01720, AZF00_02640, AZF00_04035, AZF00_11125, AZF00_11300; 3-hydroxyacyl-CoA dehydrogenase / enoyl-CoA hydratase / 3-hydroxybutyryl-CoA epimerase / enoyl-CoA isomerase: fadB.
* 2-Methylbut-2-enoyl-CoA <=> (S)-2-Methylbutanoyl-CoA. (S)-2-Methylbutanoyl-CoA + Acceptor <=> 2-Methylbut-2-enoyl-CoA + Reduced acceptor (R03172, EC 1.3.8.7). Catalysed by acyl-CoA dehydrogenase: AZF00_03780, AZF00_04025, AZF00_11270, AZF00_12230, AZF00_16915.
* 4-Hydroxyphenylethanol <=> 4-Hydroxyphenylacetaldehyde. 4-Hydroxyphenylethanol + NAD+ <=> 4-Hydroxyphenylacetaldehyde + NADH + H+ (R04304, EC 1.1.1.90). Catalysed by aryl-alcohol dehydrogenase: AZF00_04005, AZF00_17880.
* Cortolone <=> Tetrahydrocortisone. Cortolone + NAD+ <=> Tetrahydrocortisone + NADH + H+ (R04831, EC 1.1.1.53). Catalysed by 3alpha(or 20beta)-hydroxysteroid dehydrogenase: AZF00_09860.
* Cortol <=> Urocortisol. Cortol + NAD+ <=> Urocortisol + NADH + H+ (R04834, EC 1.1.1.53). Catalysed by 3alpha(or 20beta)-hydroxysteroid dehydrogenase: AZF00_09860.
* Pregnanediol <=> Pregnanolone. Pregnanediol + NAD+ <=> Pregnanolone + NADH + H+ (R04847, EC 1.1.1.53). Catalysed by 3alpha(or 20beta)-hydroxysteroid dehydrogenase: AZF00_09860.
* Phenylpropanoate <=> cis-3-(Carboxy-ethyl)-3,5-cyclo-hexadiene-1,2-diol. Phenylpropanoate + Oxygen + NADH + H+ <=> cis-3-(Carboxy-ethyl)-3,5-cyclo-hexadiene-1,2-diol + NAD+ (R06782, EC 1.14.12.19). Catalysed by 3-phenylpropionate/trans-cinnamate dioxygenase ferredoxin reductase component: AZF00_04650, AZF00_17890.
* 5-Hydroxyindoleacetaldehyde <=> 5-Hydroxyindoleacetate. 5-Hydroxyindoleacetaldehyde + NAD+ + H2O <=> 5-Hydroxyindoleacetate + H+ + NADH (R04903, EC 1.2.1.3). Catalysed by aldehyde dehydrogenase (NAD+): AZF00_13940, AZF00_17805.
* Selenohomocysteine <=> L-Selenomethionine. Selenohomocysteine + 5-Methyltetrahydropteroyltri-L-glutamate <=> L-Selenomethionine + Tetrahydropteroyltri-L-glutamate (R09365, EC 2.1.1.13). Catalysed by 5-methyltetrahydrofolate--homocysteine methyltransferase: AZF00_09300.
* L-Selenomethionine <=> Selenomethionyl-tRNA(Met). ATP + L-Selenomethionine + tRNA(Met) <=> AMP + Diphosphate + Selenomethionyl-tRNA(Met) (R04773, EC 6.1.1.10). Catalysed by methionyl-tRNA synthetase: metG (AZF00_05110).
* trans-3-Chloroacrylic acid <=> trans-3-Chloroallyl aldehyde. trans-3-Chloroallyl aldehyde + H2O <=> trans-3-Chloroacrylic acid + 2 H+ (R05237, EC 1.2.1.3). Catalysed by aldehyde dehydrogenase (NAD+): AZF00_13940, AZF00_17805.
* trans-3-Chloroallyl aldehyde <=> trans-3-Chloro-2-propene-1-ol. trans-3-Chloro-2-propene-1-ol + NAD+ <=> trans-3-Chloroallyl aldehyde + NADH + H+ (R05233, EC 1.1.1.1). Catalysed by S-(hydroxymethyl)glutathione dehydrogenase / alcohol dehydrogenase: AZF00_15830.
* trans-3-Chloro-2-propene-1-ol <=> trans-1,3-Dichloropropene. trans-1,3-Dichloropropene + H2O <=> trans-3-Chloro-2-propene-1-ol + Hydrochloric acid (R05367, EC 3.8.1.5). Catalysed by haloalkane dehalogenase: AZF00_10360.
* cis-3-Chloroacrylic acid <=> cis-3-Chloroallyl aldehyde. cis-3-Chloroallyl aldehyde + H2O <=> cis-3-Chloroacrylic acid + 2 H+ (R05238, EC 1.2.1.3). Catalysed by aldehyde dehydrogenase (NAD+): AZF00_13940, AZF00_17805.
* cis-3-Chloroallyl aldehyde <=> cis-3-Chloro-2-propene-1-ol. cis-3-Chloro-2-propene-1-ol + NAD+ <=> cis-3-Chloroallyl aldehyde + NADH + H+ (R05234, EC 1.1.1.1). Catalysed by S-(hydroxymethyl)glutathione dehydrogenase / alcohol dehydrogenase: AZF00_15830.
* cis-3-Chloro-2-propene-1-ol <=> cis-1,3-Dichloropropene. cis-1,3-Dichloropropene + H2O <=> cis-3-Chloro-2-propene-1-ol + Hydrochloric acid (R05368, EC 3.8.1.5). Catalysed by haloalkane dehalogenase: AZF00_10360.
* Chloroacetic acid <=> Chloroacetaldehyde. Chloroacetaldehyde + NAD+ + H2O <=> Chloroacetic acid + NADH + H+ (R05286, EC 1.2.1.3). Catalysed by aldehyde dehydrogenase (NAD+): AZF00_13940, AZF00_17805.
* 2-Chloroethanol <=> 1,2-Dichloroethane. 1,2-Dichloroethane + H2O <=> 2-Chloroethanol + Hydrochloric acid (R05284, EC 3.8.1.5). Catalysed by haloalkane dehalogenase: AZF00_10360.
* (S)-2-Phenyloxirane <=> Phenylacetaldehyde (R10697, EC 5.3.99.7). Catalysed by styrene-oxide isomerase: AZF00_02800.
* Cobalt-precorrin 3 <=> Cobalt-precorrin 4. Cobalt-precorrin 3 + S-Adenosyl-L-methionine <=> Cobalt-precorrin 4 + S-Adenosyl-L-homocysteine (R05809, EC 2.1.1.131). Catalysed by precorrin-3B C17-methyltransferase / cobalt-factor III methyltransferase: AZF00_05450.
* 1-(1-Alkenyl)-sn-glycero-3-phosphoethanolamine <=> O-1-Alk-1-enyl-2-acyl-sn-glycero-3-phosphoethanolamine. O-1-Alk-1-enyl-2-acyl-sn-glycero-3-phosphoethanolamine + H2O <=> 1-(1-Alkenyl)-sn-glycero-3-phosphoethanolamine + Carboxylate (R07379, EC 3.1.1.4). Catalysed by phospholipase A1/A2: AZF00_14355; TAG lipase / steryl ester hydrolase / phospholipase A2 / LPA acyltransferase: AZF00_04060, AZF00_06960.
* (S)-2-Aminobutanoate <=> 2-Oxobutanoate. (S)-2-Aminobutanoate + 2-Oxoglutarate <=> 2-Oxobutanoate + L-Glutamate (R10991, EC 2.6.1.42). Catalysed by branched-chain amino acid aminotransferase: AZF00_17610.
* (S)-2-Aminobutanoate <=> gamma-L-Glutamyl-L-2-aminobutyrate. ATP + L-Glutamate + (S)-2-Aminobutanoate <=> ADP + Orthophosphate + gamma-L-Glutamyl-L-2-aminobutyrate (R10993, EC 6.3.2.2). Catalysed by glutamate---cysteine ligase: AZF00_00400.
* gamma-L-Glutamyl-L-2-aminobutyrate <=> Ophthalmate. ATP + gamma-L-Glutamyl-L-2-aminobutyrate + Glycine <=> ADP + Orthophosphate + Ophthalmate (R10994, EC 6.3.2.3). Catalysed by glutathione synthase: AZF00_17360.
* H. pylori KDO2-lipid IVA <=> Stearoyl-KDO2-lipid IVA. Octadecanoyl-[acyl-carrier protein] + H. pylori KDO2-lipid IVA <=> Stearoyl-KDO2-lipid IVA + Acyl-carrier protein (R12193, EC 2.3.1.-). Catalysed by Kdo2-lipid IVA lauroyltransferase/acyltransferase: AZF00_02360.
* Acyl-[acyl-carrier protein] <=> Acyl phosphate. Acyl-[acyl-carrier protein] + Orthophosphate <=> Acyl phosphate + Acyl-carrier protein (R12240, EC 2.3.1.274). Catalysed by phosphate acyltransferase: AZF00_09535.
* Acyl-[acyl-carrier protein] + Malonyl-[acyl-carrier protein] <=> 3-Oxoacyl-[acyl-carrier protein] + CO2 + Acyl-carrier protein (R02768, EC 2.3.1.179, 2.3.1.41). Catalysed by 3-oxoacyl-[acyl-carrier-protein] synthase I: AZF00_02300; 3-oxoacyl-[acyl-carrier-protein] synthase II: AZF00_09515.
* 1,3,4,6-Tetrachloro-1,4-cyclohexadiene + H2O <=> 2,4,5-Trichloro-2,5-cyclohexadiene-1-ol + Hydrochloric acid (R05369, EC 3.8.1.5). Catalysed by haloalkane dehalogenase: AZF00_10360.
* 2,4,5-Trichloro-2,5-cyclohexadiene-1-ol + H2O <=> 2,5-Dichloro-2,5-cyclohexadiene-1,4-diol + Hydrochloric acid (R05370, EC 3.8.1.5). Catalysed by haloalkane dehalogenase: AZF00_10360.

Other genes on the map
* AZF00_14655: ubiquinol-cytochrome c reductase iron-sulfur subunit [K00411; EC 7.1.1.8]
* AZF00_14650: ubiquinol-cytochrome C reductase [K00412]
* AZF00_13605: stearoyl-CoA 9-desaturase [K00507; EC 1.14.19.1]
* AZF00_08390: hypothetical protein [K01822; EC 5.3.3.1]
* AZF00_11020: hypothetical protein [K01822; EC 5.3.3.1]
* AZF00_18650: F0F1 ATP synthase subunit A [K02108]
* AZF00_18640: ATP F0F1 synthase subunit B [K02109]
* AZF00_18645: ATP synthase subunit C [K02110]
* AZF00_18630: ATP synthase subunit alpha [K02111; EC 7.1.2.2, 7.2.2.1]
* AZF00_18620: ATP synthase subunit beta [K02112; EC 7.1.2.2, 7.2.2.1]
* AZF00_00095: cytochrome oxidase subunit I [K02274; EC 7.1.1.9]
* AZF00_11390: cytochrome c oxidase subunit I [K02274; EC 7.1.1.9]
* AZF00_00090: cytochrome B559 subunit alpha [K02275; EC 7.1.1.9]
* AZF00_11395: cytochrome-c oxidase [K02275; EC 7.1.1.9]
* AZF00_00105: MFS transporter [K02276; EC 7.1.1.9]
* AZF00_11380: bb3-type cytochrome oxidase subunit IV [K02276; EC 7.1.1.9]
* AZF00_11385: hypothetical protein [K02276; EC 7.1.1.9]
* AZF00_11375: cytochrome C oxidase subunit IV [K02277; EC 7.1.1.9]
* AZF00_14590: cell division protein [K03587; EC 3.4.16.4]
* mtgA (AZF00_18380): monofunctional biosynthetic peptidoglycan transglycosylase [K03814; EC 2.4.99.28]
* AZF00_05990: NADH dehydrogenase [K03885; EC 1.6.5.9]
* AZF00_05010: penicillin-binding protein 1B [K05365; EC 2.4.99.28, 3.4.16.4]
* AZF00_04270: peptidase [K05366; EC 2.4.99.28, 3.4.16.4]
* AZF00_15045: penicillin-binding protein 2 [K05515; EC 3.4.16.4]
* AZF00_15025: D-alanyl-D-alanine carboxypeptidase [K07258; EC 3.4.16.4]
* AZF00_05770: fatty acid desaturase [K22769; EC 1.14.19.-]
* AZF00_16635: isomerase\/hydrolase [K29029; EC 5.3.2.2]

The pathway described above: Metabolic pathways - Zhongshania aliphaticivorans
KEGG pathway zal01100

Modules complete in this genome
* Valine/isoleucine biosynthesis, pyruvate => valine / 2-oxobutanoate => isoleucine (M00019)
* Serine biosynthesis, glycerate-3P => serine (M00020)
* Cysteine biosynthesis, serine => cysteine (M00021)
* Shikimate pathway, phosphoenolpyruvate + erythrose-4P => chorismate (M00022)
* Tryptophan biosynthesis, chorismate => tryptophan (M00023)
* Riboflavin biosynthesis, plants and bacteria, GTP => riboflavin/FMN/FAD (M00125)
* Tetrahydrofolate biosynthesis, GTP => THF (M00126)
* Histidine biosynthesis, PRPP => histidine (M00026)
* Ornithine biosynthesis, glutamate => ornithine (M00028)
* De novo purine biosynthesis, PRPP + glutamine => IMP (M00048)
* Adenine ribonucleotide biosynthesis, IMP => ADP,ATP (M00049)
* Guanine ribonucleotide biosynthesis, IMP => GDP,GTP (M00050)
* Pyrimidine ribonucleotide biosynthesis, UMP => UDP/UTP,CDP/CTP (M00052)
* Ectoine biosynthesis, aspartate => ectoine (M00033)
* Deoxyribonucleotide biosynthesis, ADP/GDP/CDP/UDP => dATP/dGTP/dCTP/dUTP (M00053)
* beta-Oxidation, acyl-CoA synthesis (M00086)
* CMP-KDO biosynthesis, ribulose-5P => CMP-KDO (M00063)
* Succinate dehydrogenase, prokaryotes (M00149)
* Citrate cycle, first carbon oxidation, oxaloacetate => 2-oxoglutarate (M00010)
* Citrate cycle, second carbon oxidation, 2-oxoglutarate => oxaloacetate (M00011)
* Glyoxylate cycle (M00012)
* Glycolysis, core module involving three-carbon compounds (M00002)
* Gluconeogenesis, oxaloacetate => fructose-6P (M00003)
* PRPP biosynthesis, ribose-5P => PRPP (M00005)
* NAD biosynthesis, aspartate => quinolinate => NAD (M00115)
* Ubiquinone biosynthesis, prokaryotes, chorismate (+ polyprenyl-PP) => ubiquinol (M00117)
* Glutathione biosynthesis, glutamate => glutathione (M00118)
* Pantothenate biosynthesis, valine/L-aspartate => pantothenate (M00119)
* Pentose phosphate pathway, non-oxidative phase, fructose-6P => ribose-5P (M00007)
* Entner-Doudoroff pathway, glucose-6P => glyceraldehyde-3P + pyruvate (M00008)
* Citrate cycle (TCA cycle, Krebs cycle) (M00009)
* Proline biosynthesis, glutamate => proline (M00015)
* Lysine biosynthesis, succinyl-DAP pathway, aspartate => lysine (M00016)
* Threonine biosynthesis, aspartate => homoserine => threonine (M00018)
* Coenzyme A biosynthesis, pantothenate => CoA (M00120)
* Heme biosynthesis, plants and bacteria, glutamate => heme (M00121)
* Cobalamin biosynthesis, cobyrinate a,c-diamide => cobalamin (M00122)
* Biotin biosynthesis, pimeloyl-ACP/CoA => biotin (M00123)
* Pyridoxal phosphate biosynthesis, erythrose-4P => pyridoxal-P (M00124)
* Acylglycerol degradation (M00098)
* Cytochrome c oxidase, prokaryotes (M00155)
* Glycine cleavage system (M00621)
* Isoleucine biosynthesis, threonine => 2-oxobutanoate => isoleucine (M00570)
* F-type ATPase, prokaryotes and chloroplasts (M00157)
* Leucine biosynthesis, 2-oxoisovalerate => 2-oxoisocaproate (M00432)
* Fatty acid biosynthesis, initiation (M00082)
* Fatty acid biosynthesis, elongation (M00083)
* Pyruvate oxidation, pyruvate => acetyl-CoA (M00307)
* beta-Oxidation (M00087)
* Phosphatidylethanolamine (PE) biosynthesis, PA => PS => PE (M00093)
* Arginine biosynthesis, ornithine => arginine (M00844)
* Siroheme biosynthesis, glutamyl-tRNA => siroheme (M00846)
* dTDP-L-Rha biosynthesis, Glc-1P => dTDP-L-Rha (M00793)
* Lipoic acid biosynthesis, plants and bacteria, octanoyl-ACP => dihydrolipoyl-E2/H (M00881)
* Molybdenum cofactor biosynthesis, GTP => molybdenum cofactor (M00880)
* UDP-GlcNAc biosynthesis, prokaryotes, Fru-6P => UDP-GlcNAc (M00909)
* UDP-MurNAc biosynthesis, Fru-6P => UDP-MurNAc (M00995)
* PreQ1 biosynthesis, GTP => 7-Aminomethyl-7-deazaguanine (M00988)
* UDP-MurNAc biosynthesis, anhMurNAc => UDP-MurNAc (M00996)

Related pathways
* Glycolysis / Gluconeogenesis; Citrate cycle (TCA cycle); Pentose phosphate pathway; Pentose and glucuronate interconversions; Fructose and mannose metabolism; Galactose metabolism; Ascorbate and aldarate metabolism; Fatty acid biosynthesis; Fatty acid elongation; Fatty acid degradation; Steroid biosynthesis; Secondary bile acid biosynthesis; Ubiquinone and other terpenoid-quinone biosynthesis; Oxidative phosphorylation; Arginine biosynthesis; Purine metabolism; Pyrimidine metabolism; Alanine, aspartate and glutamate metabolism; Glycine, serine and threonine metabolism; Monobactam biosynthesis; Cysteine and methionine metabolism; Valine, leucine and isoleucine degradation; Valine, leucine and isoleucine biosynthesis; Lysine biosynthesis; Lysine degradation; Arginine and proline metabolism; Carbapenem biosynthesis; Histidine metabolism; Tyrosine metabolism; Phenylalanine metabolism; Chlorocyclohexane and chlorobenzene degradation; Benzoate degradation; Tryptophan metabolism; Phenylalanine, tyrosine and tryptophan biosynthesis; beta-Alanine metabolism; Taurine and hypotaurine metabolism; Selenocompound metabolism; Cyanoamino acid metabolism; D-Amino acid metabolism; Glutathione metabolism; Starch and sucrose metabolism; Amino sugar and nucleotide sugar metabolism; Streptomycin biosynthesis; Polyketide sugar unit biosynthesis; Acarbose and validamycin biosynthesis; Lipopolysaccharide biosynthesis; O-Antigen nucleotide sugar biosynthesis; Exopolysaccharide biosynthesis; Peptidoglycan biosynthesis; Teichoic acid biosynthesis; Glycerolipid metabolism; Inositol phosphate metabolism; Glycerophospholipid metabolism; Ether lipid metabolism; alpha-Linolenic acid metabolism; Pyruvate metabolism; Dioxin degradation; Xylene degradation; Chloroalkane and chloroalkene degradation; Naphthalene degradation; Aminobenzoate degradation; Glyoxylate and dicarboxylate metabolism; Nitrotoluene degradation; Propanoate metabolism; Styrene degradation; Butanoate metabolism; C5-Branched dibasic acid metabolism; One carbon pool by folate; Methane metabolism; Carbon fixation by Calvin cycle; Other carbon fixation pathways; Thiamine metabolism; Riboflavin metabolism; Vitamin B6 metabolism; Nicotinate and nicotinamide metabolism; Pantothenate and CoA biosynthesis; Biotin metabolism; Lipoic acid metabolism; Folate biosynthesis; Atrazine degradation; Porphyrin metabolism; Terpenoid backbone biosynthesis; Limonene degradation; Pinene, camphor and geraniol degradation; Nitrogen metabolism; Sulfur metabolism; Caprolactam degradation; Steroid degradation; Biosynthesis of various plant secondary metabolites; Biosynthesis of unsaturated fatty acids; Biosynthesis of vancomycin group antibiotics
